Cardiolipin Biosynthesis CL(i-13:0/20:0/25:0/25:0) (SMP0246215, PW247975)

Organism: Homo sapiens
Category: Metabolite Pathway / Metabolic

Description
Cardiolipin (CL) is an important component of the inner mitochondrial membrane where it constitutes about 20% of the total lipid composition. It is essential for the optimal function of numerous enzymes that are involved in mitochondrial energy metabolism (Wikipedia). Cardiolipin biosynthesis occurs mainly in the mitochondria, but there also exists an alternative synthesis route for CDP-diacylglycerol that takes place in the endoplasmic reticulum. This second route may supplement this pathway. All membrane-localized enzymes are coloured dark green in the image. First, dihydroxyacetone phosphate (or glycerone phosphate) from glycolysis is used by the cytosolic enzyme glycerol-3-phosphate dehydrogenase [NAD(+)] to synthesize sn-glycerol 3-phosphate. Second, the mitochondrial outer membrane enzyme glycerol-3-phosphate acyltransferase esterifies an acyl-group to the sn-1 position of sn-glycerol 3-phosphate to form 1-acyl-sn-glycerol 3-phosphate (lysophosphatidic acid or LPA). Third, the enzyme 1-acyl-sn-glycerol-3-phosphate acyltransferase converts LPA into phosphatidic acid (PA or 1,2-diacyl-sn-glycerol 3-phosphate) by esterifying an acyl-group to the sn-2 position of the glycerol backbone. PA is then transferred to the inner mitochondrial membrane to continue cardiolipin synthesis. Fourth, magnesium-dependent phosphatidate cytidylyltransferase catalyzes the conversion of PA into CDP-diacylglycerol. Fifth, CDP-diacylglycerol--glycerol-3-phosphate 3-phosphatidyltransferase synthesizes phosphatidylglycerophosphate (PGP). Sixth, phosphatidylglycerophosphatase and protein-tyrosine phosphatase dephosphorylates PGP to form phosphatidylglycerol (PG). Last, cardiolipin synthase catalyzes the synthesis of cardiolipin by transferring a phosphatidyl group from a second CDP-diacylglycerol to PG. It requires a divalent metal cation cofactor.

Reactions among these elements
1. Dihydroxyacetone phosphate + NADH => Glycerol 3-phosphate + NAD; catalyst: Glycerol-3-phosphate dehydrogenase [NAD(+)], cytoplasmic (GPD1)
2. Isotridecanoyl-CoA + Glycerol 3-phosphate => Coenzyme A + LysoPA(i-13:0/0:0); catalyst: Glycerol-3-phosphate acyltransferase (GPAM)

Proteins
Glycerol-3-phosphate dehydrogenase [NAD(+)], cytoplasmic (GPD1, P21695); 1-Acyl-sn-glycerol-3-phosphate acyltransferase epsilon (AGPAT5, Q9NUQ2); Phosphatidate cytidylyltransferase 2 (CDS2, O95674); CDP-diacylglycerol--glycerol-3-phosphate 3-phosphatidyltransferase, mitochondrial (PGS1, Q32NB8); Phosphatidylglycerophosphatase and protein-tyrosine phosphatase 1 (PTPMT1, Q8WUK0); Cardiolipin synthase (CRLS1, Q9UJA2); Glycerol-3-phosphate acyltransferase

Genes in the diagram
GPAM

Metabolites
CDP-DG(25:0/25:0); Coenzyme A; Cytidine monophosphate; Cytidine triphosphate; Dihydroxyacetone phosphate; Eicosanoyl-CoA; Glycerol 3-phosphate; Hydrogen Ion; Isotridecanoyl-CoA; LysoPA(i-13:0/0:0); NAD; NADH; PG(16:0/16:0); Phosphate; Pyrophosphate; Water

References
PMID 16678169, PMID 21173190, PMID 22409430, PMID 18238778, PMID 16460752, PMID 24549054, PMID 7772607, PMID 14702039, PMID 17974005